Nucleotides in an organism or community that the file does not name (part 3 of 3)
Subsystem of H_sapiens_RECON1 (ankueken/SCC), a genome-scale metabolic model of an organism or community that the file does not name. It holds 523 reactions and 161 genes.

reaction | equation | compartment | EC | gene rule | PMID
Nucleoside-diphosphate kinase (ATP:CDP)_k1 | ATP [cytosol] + CDP [cytosol] + Enzyme_GPR_19 → Enzyme_GPR_19_complex | several | 2.7.4.6 | (4830_AT2 and 4831_AT1) or 29922_AT2 or (4831_AT1 and 4830_AT1) or 29922_AT1 or 10201_AT1 or 4832_AT1 | -
Nucleoside-diphosphate kinase (ATP:CDP)_k1 | Enzyme_GPR_19_complex → ATP [cytosol] + CDP [cytosol] + Enzyme_GPR_19 | several | 2.7.4.6 | (4830_AT2 and 4831_AT1) or 29922_AT2 or (4831_AT1 and 4830_AT1) or 29922_AT1 or 10201_AT1 or 4832_AT1 | -
Nucleoside-diphosphate kinase (ATP:CDP)_k2 | ADP [cytosol] + CTP [cytosol] + Enzyme_GPR_19 → Enzyme_GPR_19_complex | several | 2.7.4.6 | (4830_AT2 and 4831_AT1) or 29922_AT2 or (4831_AT1 and 4830_AT1) or 29922_AT1 or 10201_AT1 or 4832_AT1 | -
Nucleoside-diphosphate kinase (ATP:CDP)_k2 | Enzyme_GPR_19_complex → ADP [cytosol] + CTP [cytosol] + Enzyme_GPR_19 | several | 2.7.4.6 | (4830_AT2 and 4831_AT1) or 29922_AT2 or (4831_AT1 and 4830_AT1) or 29922_AT1 or 10201_AT1 or 4832_AT1 | -
Ribonucleoside-diphosphate reductase (CDP)_k1 | CDP [cytosol] + Reduced thioredoxin [cytosol] + Enzyme_GPR_582 → Enzyme_GPR_582_complex | several | 1.17.4.1 | 6240_AT1 and 6241_AT1 | -
Ribonucleoside-diphosphate reductase (ADP)_k1 | Enzyme_GPR_582_complex → ADP [cytosol] + Reduced thioredoxin [cytosol] + Enzyme_GPR_582 | several | 1.17.4.1 | 6240_AT1 and 6241_AT1 | -
Ribonucleoside-diphosphate reductase (ADP)_k1 | ADP [cytosol] + Reduced thioredoxin [cytosol] + Enzyme_GPR_582 → Enzyme_GPR_582_complex | several | 1.17.4.1 | 6240_AT1 and 6241_AT1 | -
Ribonucleoside-diphosphate reductase (ADP)_k2 | Enzyme_GPR_582_complex → H2O [cytosol] + DADP [cytosol] + Oxidized thioredoxin [cytosol] + Enzyme_GPR_582 | several | 1.17.4.1 | 6240_AT1 and 6241_AT1 | -
Ribonucleoside-diphosphate reductase (GDP)_k1 | GDP [cytosol] + Reduced thioredoxin [cytosol] + Enzyme_GPR_582 → Enzyme_GPR_582_complex | several | 1.17.4.1 | 6240_AT1 and 6241_AT1 | -
Ribonucleoside-diphosphate reductase (GDP)_k1 | Enzyme_GPR_582_complex → GDP [cytosol] + Reduced thioredoxin [cytosol] + Enzyme_GPR_582 | several | 1.17.4.1 | 6240_AT1 and 6241_AT1 | -
Ribonucleoside-diphosphate reductase (UDP)_k1 | UDP [cytosol] + Reduced thioredoxin [cytosol] + Enzyme_GPR_582 → Enzyme_GPR_582_complex | several | 1.17.4.1 | 6240_AT1 and 6241_AT1 | -
Ribonucleoside-diphosphate reductase (GDP)_k2 | Enzyme_GPR_582_complex → H2O [cytosol] + DGDP [cytosol] + Oxidized thioredoxin [cytosol] + Enzyme_GPR_582 | several | 1.17.4.1 | 6240_AT1 and 6241_AT1 | -
Thioredoxin reductase (NADPH)_k1 | H+ [cytosol] + NADPH [cytosol] + Oxidized thioredoxin [cytosol] + Enzyme_GPR_700 → Enzyme_GPR_700_complex | several | 1.6.4.5, 1.8.1.9 | 7296_AT3 or 7296_AT1 or 7296_AT4 or 7296_AT2 | -
Thioredoxin reductase (NADPH)_k1 | Enzyme_GPR_700_complex → H+ [cytosol] + NADPH [cytosol] + Oxidized thioredoxin [cytosol] + Enzyme_GPR_700 | several | 1.6.4.5, 1.8.1.9 | 7296_AT3 or 7296_AT1 or 7296_AT4 or 7296_AT2 | -
Thioredoxin reductase (NADPH)_k2 | Enzyme_GPR_700_complex → NADP+ [cytosol] + Reduced thioredoxin [cytosol] + Enzyme_GPR_700 | several | 1.6.4.5, 1.8.1.9 | 7296_AT3 or 7296_AT1 or 7296_AT4 or 7296_AT2 | -
Ribonucleoside-diphosphate reductase (CDP)_k1 | Enzyme_GPR_582_complex → CDP [cytosol] + Reduced thioredoxin [cytosol] + Enzyme_GPR_582 | several | 1.17.4.1 | 6240_AT1 and 6241_AT1 | -
Ribonucleoside-diphosphate reductase (CDP)_k2 | Enzyme_GPR_582_complex → H2O [cytosol] + DCDP [cytosol] + Oxidized thioredoxin [cytosol] + Enzyme_GPR_582 | several | 1.17.4.1 | 6240_AT1 and 6241_AT1 | -
Ribonucleoside-diphosphate reductase (UDP)_k1 | Enzyme_GPR_582_complex → UDP [cytosol] + Reduced thioredoxin [cytosol] + Enzyme_GPR_582 | several | 1.17.4.1 | 6240_AT1 and 6241_AT1 | -
Ribonucleoside-diphosphate reductase (UDP)_k2 | Enzyme_GPR_582_complex → H2O [cytosol] + DUDP [cytosol] + Oxidized thioredoxin [cytosol] + Enzyme_GPR_582 | several | 1.17.4.1 | 6240_AT1 and 6241_AT1 | -
CTP synthase  NH3_k1 | Ammonium [cytosol] + ATP [cytosol] + UTP [cytosol] + Enzyme_GPR_148 → Enzyme_GPR_148_complex | several | 6.3.4.2 | 1503_AT1 | -
CTP synthase  NH3_k1 | Enzyme_GPR_148_complex → Ammonium [cytosol] + ATP [cytosol] + UTP [cytosol] + Enzyme_GPR_148 | several | 6.3.4.2 | 1503_AT1 | -
Nucleoside-diphosphate kinase (ATP:UDP)_k2 | ADP [cytosol] + UTP [cytosol] + Enzyme_GPR_458 → Enzyme_GPR_458_complex | several | 2.7.4.6 | 4832_AT1 or 29922_AT1 or (4831_AT1 and 4830_AT1) or 10201_AT1 or (4830_AT2 and 4831_AT1) or 29922_AT2 | -
Nucleoside-diphosphate kinase (ATP:UDP)_k1 | Enzyme_GPR_458_complex → ATP [cytosol] + UDP [cytosol] + Enzyme_GPR_458 | several | 2.7.4.6 | 4832_AT1 or 29922_AT1 or (4831_AT1 and 4830_AT1) or 10201_AT1 or (4830_AT2 and 4831_AT1) or 29922_AT2 | -
Nucleoside-diphosphate kinase (ATP:UDP)_k1 | ATP [cytosol] + UDP [cytosol] + Enzyme_GPR_458 → Enzyme_GPR_458_complex | several | 2.7.4.6 | 4832_AT1 or 29922_AT1 or (4831_AT1 and 4830_AT1) or 10201_AT1 or (4830_AT2 and 4831_AT1) or 29922_AT2 | -
Nucleoside-diphosphate kinase (ATP:UDP)_k2 | Enzyme_GPR_458_complex → ADP [cytosol] + UTP [cytosol] + Enzyme_GPR_458 | several | 2.7.4.6 | 4832_AT1 or 29922_AT1 or (4831_AT1 and 4830_AT1) or 10201_AT1 or (4830_AT2 and 4831_AT1) or 29922_AT2 | -
CTP synthase  NH3_k2 | Enzyme_GPR_148_complex → Phosphate [cytosol] + 2 H+ [cytosol] + ADP [cytosol] + CTP [cytosol] + Enzyme_GPR_148 | several | 6.3.4.2 | 1503_AT1 | -
Deoxyadenosine deaminase_k2 | Enzyme_GPR_42_complex → Ammonium [cytosol] + Deoxyinosine [cytosol] + Enzyme_GPR_42 | several | 3.5.4.4 | 100_AT1 | -
DADAe_k1 | Enzyme_GPR_42_complex → H+ [extracellular space] + H2O [extracellular space] + Deoxyadenosine [extracellular space] + Enzyme_GPR_42 | several | 3.5.4.4 | 100_AT1 | -
Deoxyadenosine deaminase, extracellular | Enzyme_GPR_42_complex → Ammonium [extracellular space] + Deoxyinosine [extracellular space] + Enzyme_GPR_42 | several | 3.5.4.4 | 100_AT1 | -
Adenylate kinase_k1 | ATP [cytosol] + AMP [cytosol] + Enzyme_GPR_112 → Enzyme_GPR_112_complex | several | 2.7.4.3 | 122481_AT1 or 203_AT1 or 26289_AT1 or 26289_AT2 | -
Adenylate kinase_k1 | Enzyme_GPR_112_complex → ATP [cytosol] + AMP [cytosol] + Enzyme_GPR_112 | several | 2.7.4.3 | 122481_AT1 or 203_AT1 or 26289_AT1 or 26289_AT2 | -
Adenylate kinase_k2 | 2 ADP [cytosol] + Enzyme_GPR_112 → Enzyme_GPR_112_complex | several | 2.7.4.3 | 122481_AT1 or 203_AT1 or 26289_AT1 or 26289_AT2 | -
Adenylate kinase_k2 | Enzyme_GPR_112_complex → 2 ADP [cytosol] + Enzyme_GPR_112 | several | 2.7.4.3 | 122481_AT1 or 203_AT1 or 26289_AT1 or 26289_AT2 | -
Adenylate kinase  mitochondrial_k1 | ATP [mitochondrion] + AMP [mitochondrion] + Enzyme_GPR_204 → Enzyme_GPR_204_complex | several | 2.7.4.3 | 204_AT3 or 204_AT1 or 205_AT1 or 205_AT3 or 205_AT2 or 204_AT2 | -
Adenylate kinase  mitochondrial_k1 | Enzyme_GPR_204_complex → ATP [mitochondrion] + AMP [mitochondrion] + Enzyme_GPR_204 | several | 2.7.4.3 | 204_AT3 or 204_AT1 or 205_AT1 or 205_AT3 or 205_AT2 or 204_AT2 | -
Adenylate kinase  mitochondrial_k2 | 2 ADP [mitochondrion] + Enzyme_GPR_204 → Enzyme_GPR_204_complex | several | 2.7.4.3 | 204_AT3 or 204_AT1 or 205_AT1 or 205_AT3 or 205_AT2 or 204_AT2 | -
Adenylate kinase  mitochondrial_k2 | Enzyme_GPR_204_complex → 2 ADP [mitochondrion] + Enzyme_GPR_204 | several | 2.7.4.3 | 204_AT3 or 204_AT1 or 205_AT1 or 205_AT3 or 205_AT2 or 204_AT2 | -
Adentylate kinase  GTP_k1 | AMP [mitochondrion] + GTP [mitochondrion] + Enzyme_GPR_474 → Enzyme_GPR_474_complex | several | 2.7.4.10, 2.7.4.4 | 50808_AT1 | -
Adentylate kinase  GTP_k1 | Enzyme_GPR_474_complex → AMP [mitochondrion] + GTP [mitochondrion] + Enzyme_GPR_474 | several | 2.7.4.10, 2.7.4.4 | 50808_AT1 | -
Adentylate kinase  GTP_k2 | ADP [mitochondrion] + GDP [mitochondrion] + Enzyme_GPR_474 → Enzyme_GPR_474_complex | several | 2.7.4.10, 2.7.4.4 | 50808_AT1 | -
Adentylate kinase  GTP_k2 | Enzyme_GPR_474_complex → ADP [mitochondrion] + GDP [mitochondrion] + Enzyme_GPR_474 | several | 2.7.4.10, 2.7.4.4 | 50808_AT1 | -
Adenylate cyclase_k1 | ATP [cytosol] + Enzyme_GPR_96 → Enzyme_GPR_96_complex | several | 4.6.1.1 | 112_AT1 or 55811_AT1 or 109_AT1 or 112_AT2 or 114_AT1 or 108_AT1 or 113_AT1 or 107_AT1 or 196883_AT1 or 115_AT1 or 111_AT1 | -
Adenylate cyclase_k1 | Enzyme_GPR_96_complex → ATP [cytosol] + Enzyme_GPR_96 | several | 4.6.1.1 | 112_AT1 or 55811_AT1 or 109_AT1 or 112_AT2 or 114_AT1 or 108_AT1 or 113_AT1 or 107_AT1 or 196883_AT1 or 115_AT1 or 111_AT1 | -
Adenylate cyclase_k2 | Enzyme_GPR_96_complex → Diphosphate [cytosol] + CAMP [cytosol] + Enzyme_GPR_96 | several | 4.6.1.1 | 112_AT1 or 55811_AT1 or 109_AT1 or 112_AT2 or 114_AT1 or 108_AT1 or 113_AT1 or 107_AT1 or 196883_AT1 or 115_AT1 or 111_AT1 | -
3',5'-cyclic-nucleotide phosphodiesterase_k1 | H2O [cytosol] + CAMP [cytosol] + Enzyme_GPR_491 → Enzyme_GPR_491_complex | several | 3.1.4.17, 3.1.4.53 | 5139_AT1 or 5142_AT1 or 5151_AT3 or 5153_AT1 or 5150_AT2 or 5143_AT1 or 5150_AT1 or 5137_AT1 or 5144_AT1 or 5136_AT2 or 5140_AT2 or 5151_AT2 or 10846_AT1 or 5151_AT5 or 5140_AT1 or 5141_AT1 or 5138_AT1 or 5136_AT1 or 5151_AT4 or 5151_AT1 or 27115_AT1 or 50940_AT1 or 8622_AT1 | -
3',5'-cyclic-nucleotide phosphodiesterase_k1 | Enzyme_GPR_491_complex → H2O [cytosol] + CAMP [cytosol] + Enzyme_GPR_491 | several | 3.1.4.17, 3.1.4.53 | 5139_AT1 or 5142_AT1 or 5151_AT3 or 5153_AT1 or 5150_AT2 or 5143_AT1 or 5150_AT1 or 5137_AT1 or 5144_AT1 or 5136_AT2 or 5140_AT2 or 5151_AT2 or 10846_AT1 or 5151_AT5 or 5140_AT1 or 5141_AT1 or 5138_AT1 or 5136_AT1 or 5151_AT4 or 5151_AT1 or 27115_AT1 or 50940_AT1 or 8622_AT1 | -
3',5'-cyclic-nucleotide phosphodiesterase_k2 | Enzyme_GPR_491_complex → H+ [cytosol] + AMP [cytosol] + Enzyme_GPR_491 | several | 3.1.4.17, 3.1.4.53 | 5139_AT1 or 5142_AT1 or 5151_AT3 or 5153_AT1 or 5150_AT2 or 5143_AT1 or 5150_AT1 or 5137_AT1 or 5144_AT1 or 5136_AT2 or 5140_AT2 or 5151_AT2 or 10846_AT1 or 5151_AT5 or 5140_AT1 or 5141_AT1 or 5138_AT1 or 5136_AT1 or 5151_AT4 or 5151_AT1 or 27115_AT1 or 50940_AT1 or 8622_AT1 | -
Adenosine kinase, mitochondria | ATP [mitochondrion] + Adenosine [mitochondrion] + Enzyme_GPR_1611 → Enzyme_GPR_1611_complex | several | 2.7.1.20, 2.7.1.74 | Empty_grRule_82 | -
ADNK1m_k1 | Enzyme_GPR_1611_complex → ATP [mitochondrion] + Adenosine [mitochondrion] + Enzyme_GPR_1611 | several | 2.7.1.20, 2.7.1.74 | Empty_grRule_82 | -
Adenosine kinase, mitochondria | Enzyme_GPR_1611_complex → H+ [mitochondrion] + ADP [mitochondrion] + AMP [mitochondrion] + Enzyme_GPR_1611 | several | 2.7.1.20, 2.7.1.74 | Empty_grRule_82 | -
ADPribose diphosphatase_k1 | H2O [cytosol] + ADPribose [cytosol] + Enzyme_GPR_85 → Enzyme_GPR_85_complex | several | 3.6.1.13 | 11164_AT1 | -
ADPribose diphosphatase_k1 | Enzyme_GPR_85_complex → H2O [cytosol] + ADPribose [cytosol] + Enzyme_GPR_85 | several | 3.6.1.13 | 11164_AT1 | -
ADPribose diphosphatase_k2 | Enzyme_GPR_85_complex → 2 H+ [cytosol] + AMP [cytosol] + Alpha-D-Ribose 5-phosphate [cytosol] + Enzyme_GPR_85 | several | 3.6.1.13 | 11164_AT1 | -
Adenylyl-sulfate kinase_k1 | ATP [cytosol] + Adenosine 5'-phosphosulfate [cytosol] + Enzyme_GPR_786 → Enzyme_GPR_786_complex | several | 2.7.1.25 | 9060_AT1 or 9061_AT1 | -
Adenylyl-sulfate kinase_k1 | Enzyme_GPR_786_complex → ATP [cytosol] + Adenosine 5'-phosphosulfate [cytosol] + Enzyme_GPR_786 | several | 2.7.1.25 | 9060_AT1 or 9061_AT1 | -
Sulfate adenylyltransferase_k1 | H+ [cytosol] + ATP [cytosol] + Sulfate [cytosol] + Enzyme_GPR_786 → Enzyme_GPR_786_complex | several | 2.7.7.4 | 9060_AT1 or 9061_AT1 | -
Adenylyl-sulfate kinase_k2 | Enzyme_GPR_786_complex → H+ [cytosol] + ADP [cytosol] + 3'-Phosphoadenylyl sulfate [cytosol] + Enzyme_GPR_786 | several | 2.7.1.25 | 9060_AT1 or 9061_AT1 | -
3'-Phospho-5'-adenylyl sulfate 3'-phosphohydrolase | H2O [cytosol] + 3'-Phosphoadenylyl sulfate [cytosol] + Enzyme_GPR_52 → Enzyme_GPR_52_complex | several | 3.1.3.7 | 10380_AT1 | -
3',5'-bisphosphate nucleotidase_k1 | Enzyme_GPR_52_complex → H2O [cytosol] + Adenosine 3',5'-bisphosphate [cytosol] + Enzyme_GPR_52 | several | 3.1.3.7, 3.1.3.97 | 10380_AT1 | -
3',5'-bisphosphate nucleotidase_k1 | H2O [cytosol] + Adenosine 3',5'-bisphosphate [cytosol] + Enzyme_GPR_52 → Enzyme_GPR_52_complex | several | 3.1.3.7, 3.1.3.97 | 10380_AT1 | -
3',5'-bisphosphate nucleotidase_k2 | Enzyme_GPR_52_complex → Phosphate [cytosol] + AMP [cytosol] + Enzyme_GPR_52 | several | 3.1.3.7, 3.1.3.97 | 10380_AT1 | -
BPNT2_k1 | Enzyme_GPR_52_complex → H2O [cytosol] + 3'-Phosphoadenylyl sulfate [cytosol] + Enzyme_GPR_52 | several | 3.1.3.7 | 10380_AT1 | -
3'-Phospho-5'-adenylyl sulfate 3'-phosphohydrolase | Enzyme_GPR_52_complex → Phosphate [cytosol] + Adenosine 5'-phosphosulfate [cytosol] + Enzyme_GPR_52 | several | 3.1.3.7 | 10380_AT1 | -
Sulfate adenylyltransferase_k1 | Enzyme_GPR_786_complex → H+ [cytosol] + ATP [cytosol] + Sulfate [cytosol] + Enzyme_GPR_786 | several | 2.7.7.4 | 9060_AT1 or 9061_AT1 | -
Sulfate adenylyltransferase_k2 | Enzyme_GPR_786_complex → Diphosphate [cytosol] + Adenosine 5'-phosphosulfate [cytosol] + Enzyme_GPR_786 | several | 2.7.7.4 | 9060_AT1 or 9061_AT1 | -
Adenosine monophosphate deaminase_k1 | H2O [cytosol] + H+ [cytosol] + AMP [cytosol] + Enzyme_GPR_310 → Enzyme_GPR_310_complex | several | 3.5.4.17, 3.5.4.6 | 272_AT1 or 270_AT1 or 271_AT3 or 271_AT2 or 271_AT1 | -
Adenosine monophosphate deaminase_k1 | Enzyme_GPR_310_complex → H2O [cytosol] + H+ [cytosol] + AMP [cytosol] + Enzyme_GPR_310 | several | 3.5.4.17, 3.5.4.6 | 272_AT1 or 270_AT1 or 271_AT3 or 271_AT2 or 271_AT1 | -
Adenosine monophosphate deaminase_k2 | Enzyme_GPR_310_complex → Ammonium [cytosol] + IMP [cytosol] + Enzyme_GPR_310 | several | 3.5.4.17, 3.5.4.6 | 272_AT1 or 270_AT1 or 271_AT3 or 271_AT2 or 271_AT1 | -
ATP diphosphohydrolase | 2 H2O [extracellular space] + ATP [extracellular space] + Enzyme_GPR_803 → Enzyme_GPR_803_complex | several | 3.6.1.5 | 954_AT1 or 954_AT2 or 953_AT1 or 956_AT1 or 955_AT1 or 957_AT1 | -
ATPH1e_k1 | Enzyme_GPR_803_complex → 2 H2O [extracellular space] + ATP [extracellular space] + Enzyme_GPR_803 | several | 3.6.1.5 | 954_AT1 or 954_AT2 or 953_AT1 or 956_AT1 or 955_AT1 or 957_AT1 | -
ATP diphosphohydrolase | Enzyme_GPR_803_complex → 2 H+ [extracellular space] + 2 Phosphate [extracellular space] + AMP [extracellular space] + Enzyme_GPR_803 | several | 3.6.1.5 | 954_AT1 or 954_AT2 or 953_AT1 or 956_AT1 or 955_AT1 or 957_AT1 | -
ATP diphosphohydrolase | H2O [extracellular space] + ADP [extracellular space] + Enzyme_GPR_804 → Enzyme_GPR_804_complex | several | 3.1.3, 3.1.3.2, 3.6.1.15 | 954_AT2 or 954_AT1 or 953_AT1 or 956_AT1 or 955_AT1 or 957_AT1 | -
ATPH2e_k1 | Enzyme_GPR_804_complex → H2O [extracellular space] + ADP [extracellular space] + Enzyme_GPR_804 | several | 3.1.3, 3.1.3.2, 3.6.1.15 | 954_AT2 or 954_AT1 or 953_AT1 or 956_AT1 or 955_AT1 or 957_AT1 | -
ATP diphosphohydrolase | Enzyme_GPR_804_complex → H+ [extracellular space] + Phosphate [extracellular space] + AMP [extracellular space] + Enzyme_GPR_804 | several | 3.1.3, 3.1.3.2, 3.6.1.15 | 954_AT2 or 954_AT1 or 953_AT1 or 956_AT1 or 955_AT1 or 957_AT1 | -
ATP:cytidine 5'-phosphotransferase | ATP [cytosol] + Cytidine [cytosol] + Enzyme_GPR_708 → Enzyme_GPR_708_complex | several | 2.7.1.213, 2.7.1.48 | 7371_AT1 or 83549_AT1 | -
CYTDK1_k1 | Enzyme_GPR_708_complex → ATP [cytosol] + Cytidine [cytosol] + Enzyme_GPR_708 | several | 2.7.1.213, 2.7.1.48 | 7371_AT1 or 83549_AT1 | -
ATP:cytidine 5'-phosphotransferase | Enzyme_GPR_708_complex → H+ [cytosol] + ADP [cytosol] + CMP [cytosol] + Enzyme_GPR_708 | several | 2.7.1.213, 2.7.1.48 | 7371_AT1 or 83549_AT1 | -
Cytidine kinase (ATP), mitochondrial | ATP [mitochondrion] + Cytidine [mitochondrion] + Enzyme_GPR_924 → Enzyme_GPR_924_complex | several | 2.7.1.213, 2.7.1.48 | Empty_grRule_200 | -
CYTDK2m_k1 | Enzyme_GPR_924_complex → ATP [mitochondrion] + Cytidine [mitochondrion] + Enzyme_GPR_924 | several | 2.7.1.213, 2.7.1.48 | Empty_grRule_200 | -
Cytidine kinase (ATP), mitochondrial | Enzyme_GPR_924_complex → H+ [mitochondrion] + ADP [mitochondrion] + CMP [mitochondrion] + Enzyme_GPR_924 | several | 2.7.1.213, 2.7.1.48 | Empty_grRule_200 | -
Deoxyguanosine kinase | ATP [mitochondrion] + Deoxyguanosine [mitochondrion] + Enzyme_GPR_179 → Enzyme_GPR_179_complex | several | 2.7.1.113, 2.7.1.145, 2.7.1.74 | 1716_AT5 or 1716_AT1 or 1716_AT4 or 1716_AT2 or 1716_AT3 | -
DGNSKm_k1 | Enzyme_GPR_179_complex → ATP [mitochondrion] + Deoxyguanosine [mitochondrion] + Enzyme_GPR_179 | several | 2.7.1.113, 2.7.1.145, 2.7.1.74 | 1716_AT5 or 1716_AT1 or 1716_AT4 or 1716_AT2 or 1716_AT3 | -
Deoxyguanosine kinase | Enzyme_GPR_179_complex → H+ [mitochondrion] + ADP [mitochondrion] + DGMP [mitochondrion] + Enzyme_GPR_179 | several | 2.7.1.113, 2.7.1.145, 2.7.1.74 | 1716_AT5 or 1716_AT1 or 1716_AT4 or 1716_AT2 or 1716_AT3 | -
Deoxyuridine kinase (ATP:Deoxyuridine)_k1 | ATP [cytosol] + Deoxyuridine [cytosol] + Enzyme_GPR_691 → Enzyme_GPR_691_complex | several | 2.7.1.145, 2.7.1.21 | 7083_AT1 or 7084_AT1 | -
Deoxyuridine kinase (ATP:Deoxyuridine)_k1 | Enzyme_GPR_691_complex → ATP [cytosol] + Deoxyuridine [cytosol] + Enzyme_GPR_691 | several | 2.7.1.145, 2.7.1.21 | 7083_AT1 or 7084_AT1 | -
Deoxyuridine phosphorylase_k1 | Phosphate [cytosol] + Deoxyuridine [cytosol] + Enzyme_GPR_463 → Enzyme_GPR_463_complex | several | 2.4.2.1, 2.4.2.2, 2.4.2.3 | 4860_AT1 or 151531_AT1 | -
Deoxyuridine phosphorylase_k1 | Enzyme_GPR_463_complex → Phosphate [cytosol] + Deoxyuridine [cytosol] + Enzyme_GPR_463 | several | 2.4.2.1, 2.4.2.2, 2.4.2.3 | 4860_AT1 or 151531_AT1 | -
Deoxyuridine phosphorylase_k2 | 2-Deoxy-D-ribose 1-phosphate [cytosol] + Uracil [cytosol] + Enzyme_GPR_463 → Enzyme_GPR_463_complex | several | 2.4.2.1, 2.4.2.2, 2.4.2.3 | 4860_AT1 or 151531_AT1 | -
Deoxyuridine phosphorylase_k2 | Enzyme_GPR_463_complex → 2-Deoxy-D-ribose 1-phosphate [cytosol] + Uracil [cytosol] + Enzyme_GPR_463 | several | 2.4.2.1, 2.4.2.2, 2.4.2.3 | 4860_AT1 or 151531_AT1 | -
Deoxyuridine kinase (ATP:Deoxyuridine)_k2 | Enzyme_GPR_691_complex → H+ [cytosol] + ADP [cytosol] + DUMP [cytosol] + Enzyme_GPR_691 | several | 2.7.1.145, 2.7.1.21 | 7083_AT1 or 7084_AT1 | -
Guanylate cyclase_k1 | GTP [cytosol] + Enzyme_GPR_7 → Enzyme_GPR_7_complex | several | 4.6.1.1, 4.6.1.2 | (2977_AT1 and 2983_AT1) or 4882_AT2 or (2982_AT1 and 2974_AT1) or 2986_AT1 or 4882_AT1 or 2984_AT1 or 4881_AT1 or (2977_AT1 and 2974_AT1) or 3000_AT1 or (2982_AT1 and 2983_AT1) | -
Guanylate cyclase_k1 | Enzyme_GPR_7_complex → GTP [cytosol] + Enzyme_GPR_7 | several | 4.6.1.1, 4.6.1.2 | (2977_AT1 and 2983_AT1) or 4882_AT2 or (2982_AT1 and 2974_AT1) or 2986_AT1 or 4882_AT1 or 2984_AT1 or 4881_AT1 or (2977_AT1 and 2974_AT1) or 3000_AT1 or (2982_AT1 and 2983_AT1) | -
Guanylate cyclase_k2 | Enzyme_GPR_7_complex → 3',5'-Cyclic GMP [cytosol] + Diphosphate [cytosol] + Enzyme_GPR_7 | several | 4.6.1.1, 4.6.1.2 | (2977_AT1 and 2983_AT1) or 4882_AT2 or (2982_AT1 and 2974_AT1) or 2986_AT1 or 4882_AT1 or 2984_AT1 or 4881_AT1 or (2977_AT1 and 2974_AT1) or 3000_AT1 or (2982_AT1 and 2983_AT1) | -
3',5'-cyclic-nucleotide phosphodiesterase_k1 | H2O [cytosol] + 3',5'-Cyclic GMP [cytosol] + Enzyme_GPR_492 → Enzyme_GPR_492_complex | several | 3.1.4.17, 3.1.4.35 | 5139_AT1 or 5146_AT1 or 50940_AT1 or 5152_AT6 or 5136_AT1 or 5152_AT11 or 5152_AT2 or 10846_AT1 or 5152_AT10 or (5145_AT1 and 5158_AT1 and 5149_AT1) or 5152_AT12 or 5136_AT2 or 5138_AT1 or 5153_AT1 or 8654_AT3 or 5152_AT14 or 5140_AT2 or 5152_AT18 or (5145_AT1 and 5146_AT1 and 5158_AT1 and 5147_AT1 and 5148_AT1) or 5152_AT17 or 8654_AT2 or 5152_AT15 or 5140_AT1 or 5137_AT1 or 5152_AT5 or 5152_AT20 or 5152_AT19 or 5152_AT16 or 5152_AT13 or 5152_AT7 or 5152_AT3 or 8654_AT1 or 5152_AT4 | -
3',5'-cyclic-nucleotide phosphodiesterase_k1 | Enzyme_GPR_492_complex → H2O [cytosol] + 3',5'-Cyclic GMP [cytosol] + Enzyme_GPR_492 | several | 3.1.4.17, 3.1.4.35 | 5139_AT1 or 5146_AT1 or 50940_AT1 or 5152_AT6 or 5136_AT1 or 5152_AT11 or 5152_AT2 or 10846_AT1 or 5152_AT10 or (5145_AT1 and 5158_AT1 and 5149_AT1) or 5152_AT12 or 5136_AT2 or 5138_AT1 or 5153_AT1 or 8654_AT3 or 5152_AT14 or 5140_AT2 or 5152_AT18 or (5145_AT1 and 5146_AT1 and 5158_AT1 and 5147_AT1 and 5148_AT1) or 5152_AT17 or 8654_AT2 or 5152_AT15 or 5140_AT1 or 5137_AT1 or 5152_AT5 or 5152_AT20 or 5152_AT19 or 5152_AT16 or 5152_AT13 or 5152_AT7 or 5152_AT3 or 8654_AT1 or 5152_AT4 | -
3',5'-cyclic-nucleotide phosphodiesterase_k2 | Enzyme_GPR_492_complex → H+ [cytosol] + GMP [cytosol] + Enzyme_GPR_492 | several | 3.1.4.17, 3.1.4.35 | 5139_AT1 or 5146_AT1 or 50940_AT1 or 5152_AT6 or 5136_AT1 or 5152_AT11 or 5152_AT2 or 10846_AT1 or 5152_AT10 or (5145_AT1 and 5158_AT1 and 5149_AT1) or 5152_AT12 or 5136_AT2 or 5138_AT1 or 5153_AT1 or 8654_AT3 or 5152_AT14 or 5140_AT2 or 5152_AT18 or (5145_AT1 and 5146_AT1 and 5158_AT1 and 5147_AT1 and 5148_AT1) or 5152_AT17 or 8654_AT2 or 5152_AT15 or 5140_AT1 or 5137_AT1 or 5152_AT5 or 5152_AT20 or 5152_AT19 or 5152_AT16 or 5152_AT13 or 5152_AT7 or 5152_AT3 or 8654_AT1 or 5152_AT4 | -
Nucleoside-diphosphatase (IDP), extracellular | H2O [extracellular space] + IDP [extracellular space] + Enzyme_GPR_114 → Enzyme_GPR_114_complex | several | 3.6.1.5, 3.6.1.6, 3.6.1.64 | 124583_AT1 | -
NDP10ex_k1 | Enzyme_GPR_114_complex → H2O [extracellular space] + IDP [extracellular space] + Enzyme_GPR_114 | several | 3.6.1.5, 3.6.1.6, 3.6.1.64 | 124583_AT1 | -
Nucleoside-diphosphatase (GDP), extracellular | H2O [extracellular space] + GDP [extracellular space] + Enzyme_GPR_114 → Enzyme_GPR_114_complex | several | 3.6.1.42, 3.6.1.5, 3.6.1.6 | 124583_AT1 | -
Nucleoside-diphosphatase (IDP), extracellular | Enzyme_GPR_114_complex → H+ [extracellular space] + Phosphate [extracellular space] + IMP [extracellular space] + Enzyme_GPR_114 | several | 3.6.1.5, 3.6.1.6, 3.6.1.64 | 124583_AT1 | -
Nucleoside-diphosphatase (UDP), extracellular | H2O [extracellular space] + UDP [extracellular space] + Enzyme_GPR_114 → Enzyme_GPR_114_complex | several | 3.1.3.2, 3.6.1.5, 3.6.1.6 | 124583_AT1 | -
NDP3ex_k1 | Enzyme_GPR_114_complex → H2O [extracellular space] + GDP [extracellular space] + Enzyme_GPR_114 | several | 3.6.1.42, 3.6.1.5, 3.6.1.6 | 124583_AT1 | -
Nucleoside-diphosphatase (UTP), extracellular | H2O [extracellular space] + UTP [extracellular space] + Enzyme_GPR_114 → Enzyme_GPR_114_complex | several | 3.1.3.2, 3.6.1.15, 3.6.1.39 | 124583_AT1 | -
Nucleoside-diphosphatase (GDP), extracellular | Enzyme_GPR_114_complex → H+ [extracellular space] + Phosphate [extracellular space] + GMP [extracellular space] + Enzyme_GPR_114 | several | 3.6.1.42, 3.6.1.5, 3.6.1.6 | 124583_AT1 | -
Nucleoside-triphosphatase (GTP) | H2O [extracellular space] + GTP [extracellular space] + Enzyme_GPR_114 → Enzyme_GPR_114_complex | several | 3.6.1.15, 3.6.1.5, 3.6.5.1 | 124583_AT1 | -
NDP7ex_k1 | Enzyme_GPR_114_complex → H2O [extracellular space] + UDP [extracellular space] + Enzyme_GPR_114 | several | 3.1.3.2, 3.6.1.5, 3.6.1.6 | 124583_AT1 | -
Nucleoside-diphosphatase (UDP), extracellular | Enzyme_GPR_114_complex → H+ [extracellular space] + Phosphate [extracellular space] + UMP [extracellular space] + Enzyme_GPR_114 | several | 3.1.3.2, 3.6.1.5, 3.6.1.6 | 124583_AT1 | -
5'-nucleotidase (UMP), extracellular | H2O [extracellular space] + UMP [extracellular space] + Enzyme_GPR_464 → Enzyme_GPR_464_complex | several | 3.1.3.5 | 4907_AT1 | -
NTD2e_k1 | Enzyme_GPR_464_complex → H2O [extracellular space] + UMP [extracellular space] + Enzyme_GPR_464 | several | 3.1.3.5 | 4907_AT1 | -
5'-nucleotidase (CMP), extracellular | H2O [extracellular space] + CMP [extracellular space] + Enzyme_GPR_464 → Enzyme_GPR_464_complex | several | 3.1.3.5, 3.1.3.91 | 4907_AT1 | -
5'-nucleotidase (UMP), extracellular | Enzyme_GPR_464_complex → Phosphate [extracellular space] + Uridine [extracellular space] + Enzyme_GPR_464 | several | 3.1.3.5 | 4907_AT1 | -
5'-nucleotidase (AMP), extracellular | H2O [extracellular space] + AMP [extracellular space] + Enzyme_GPR_464 → Enzyme_GPR_464_complex | several | 3.1.3.5 | 4907_AT1 | -
NTD4e_k1 | Enzyme_GPR_464_complex → H2O [extracellular space] + CMP [extracellular space] + Enzyme_GPR_464 | several | 3.1.3.5, 3.1.3.91 | 4907_AT1 | -
5'-nucleotidase (GMP), extracellular | H2O [extracellular space] + GMP [extracellular space] + Enzyme_GPR_464 → Enzyme_GPR_464_complex | several | 3.1.3.5 | 4907_AT1 | -
5'-nucleotidase (CMP), extracellular | Enzyme_GPR_464_complex → Phosphate [extracellular space] + Cytidine [extracellular space] + Enzyme_GPR_464 | several | 3.1.3.5, 3.1.3.91 | 4907_AT1 | -
NTD7e_k1 | Enzyme_GPR_464_complex → H2O [extracellular space] + AMP [extracellular space] + Enzyme_GPR_464 | several | 3.1.3.5 | 4907_AT1 | -
5'-nucleotidase (AMP), extracellular | Enzyme_GPR_464_complex → Adenosine [extracellular space] + Phosphate [extracellular space] + Enzyme_GPR_464 | several | 3.1.3.5 | 4907_AT1 | -
NTD9e_k1 | Enzyme_GPR_464_complex → H2O [extracellular space] + GMP [extracellular space] + Enzyme_GPR_464 | several | 3.1.3.5 | 4907_AT1 | -
5'-nucleotidase (GMP), extracellular | Enzyme_GPR_464_complex → Phosphate [extracellular space] + Guanosine [extracellular space] + Enzyme_GPR_464 | several | 3.1.3.5 | 4907_AT1 | -
NDP8ex_k1 | Enzyme_GPR_114_complex → H2O [extracellular space] + UTP [extracellular space] + Enzyme_GPR_114 | several | 3.1.3.2, 3.6.1.15, 3.6.1.39 | 124583_AT1 | -
Nucleoside-diphosphatase (UTP), extracellular | Enzyme_GPR_114_complex → H+ [extracellular space] + Phosphate [extracellular space] + UDP [extracellular space] + Enzyme_GPR_114 | several | 3.1.3.2, 3.6.1.15, 3.6.1.39 | 124583_AT1 | -
NTP3e_k1 | Enzyme_GPR_114_complex → H2O [extracellular space] + GTP [extracellular space] + Enzyme_GPR_114 | several | 3.6.1.15, 3.6.1.5, 3.6.5.1 | 124583_AT1 | -
Nucleoside-triphosphatase (GTP) | Enzyme_GPR_114_complex → H+ [extracellular space] + Phosphate [extracellular space] + GDP [extracellular space] + Enzyme_GPR_114 | several | 3.6.1.15, 3.6.1.5, 3.6.5.1 | 124583_AT1 | -
Nucleoside-diphosphatase (UDP), endoplasmic reticulum | H2O [endoplasmic reticulum] + UDP [endoplasmic reticulum] + Enzyme_GPR_1535 → Enzyme_GPR_1535_complex | several | 3.1.3.2, 3.6.1.5, 3.6.1.6 | Empty_grRule_751 | -
NDP7er_k1 | Enzyme_GPR_1535_complex → H2O [endoplasmic reticulum] + UDP [endoplasmic reticulum] + Enzyme_GPR_1535 | several | 3.1.3.2, 3.6.1.5, 3.6.1.6 | Empty_grRule_751 | -
Nucleoside-diphosphatase (UDP), endoplasmic reticulum | Enzyme_GPR_1535_complex → H+ [endoplasmic reticulum] + Phosphate [endoplasmic reticulum] + UMP [endoplasmic reticulum] + Enzyme_GPR_1535 | several | 3.1.3.2, 3.6.1.5, 3.6.1.6 | Empty_grRule_751 | -
Nucleoside-diphosphate kinase (ATP:GDP)_k1 | ATP [cytosol] + GDP [cytosol] + Enzyme_GPR_457 → Enzyme_GPR_457_complex | several | 2.7.4.6 | 4832_AT1 or 10201_AT1 or (4831_AT1 and 4830_AT1) or 29922_AT2 or (4830_AT2 and 4831_AT1) or 29922_AT1 | -
Nucleoside-diphosphate kinase (ATP:GDP)_k1 | Enzyme_GPR_457_complex → ATP [cytosol] + GDP [cytosol] + Enzyme_GPR_457 | several | 2.7.4.6 | 4832_AT1 or 10201_AT1 or (4831_AT1 and 4830_AT1) or 29922_AT2 or (4830_AT2 and 4831_AT1) or 29922_AT1 | -
Nucleoside-diphosphate kinase (ATP:GDP)_k2 | ADP [cytosol] + GTP [cytosol] + Enzyme_GPR_457 → Enzyme_GPR_457_complex | several | 2.7.4.6 | 4832_AT1 or 10201_AT1 or (4831_AT1 and 4830_AT1) or 29922_AT2 or (4830_AT2 and 4831_AT1) or 29922_AT1 | -
Nucleoside-diphosphate kinase (ATP:GDP)_k2 | Enzyme_GPR_457_complex → ADP [cytosol] + GTP [cytosol] + Enzyme_GPR_457 | several | 2.7.4.6 | 4832_AT1 or 10201_AT1 or (4831_AT1 and 4830_AT1) or 29922_AT2 or (4830_AT2 and 4831_AT1) or 29922_AT1 | -
5'-nucleotidase (AMP)_k1 | H2O [cytosol] + AMP [cytosol] + Enzyme_GPR_245 → Enzyme_GPR_245_complex | several | 3.1.3.5 | 22978_AT1 or 93034_AT2 or 93034_AT1 | -
5'-nucleotidase (AMP)_k1 | Enzyme_GPR_245_complex → H2O [cytosol] + AMP [cytosol] + Enzyme_GPR_245 | several | 3.1.3.5 | 22978_AT1 or 93034_AT2 or 93034_AT1 | -
5'-nucleotidase (AMP)_k2 | Enzyme_GPR_245_complex → Phosphate [cytosol] + Adenosine [cytosol] + Enzyme_GPR_245 | several | 3.1.3.5 | 22978_AT1 or 93034_AT2 or 93034_AT1 | -
Guanosine 3',5'-cyclic phosphate 5'-nucleotidohydrolase, nucleus_k1 | 3',5'-Cyclic GMP [nucleus] + H2O [nucleus] + Enzyme_GPR_495 → Enzyme_GPR_495_complex | several | 3.1.4.17, 3.1.4.35 | 5152_AT1 | -
Guanosine 3',5'-cyclic phosphate 5'-nucleotidohydrolase, nucleus_k1 | Enzyme_GPR_495_complex → 3',5'-Cyclic GMP [nucleus] + H2O [nucleus] + Enzyme_GPR_495 | several | 3.1.4.17, 3.1.4.35 | 5152_AT1 | -
Guanosine 3',5'-cyclic phosphate 5'-nucleotidohydrolase, nucleus_k2 | Enzyme_GPR_495_complex → H+ [nucleus] + GMP [nucleus] + Enzyme_GPR_495 | several | 3.1.4.17, 3.1.4.35 | 5152_AT1 | -
Thymidine kinase (ATP:thymidine)_k1 | ATP [cytosol] + Thymidine [cytosol] + Enzyme_GPR_693 → Enzyme_GPR_693_complex | several | 2.7.1.145, 2.7.1.21 | 7084_AT1 or 7083_AT1 | -
Thymidine kinase (ATP:thymidine)_k1 | Enzyme_GPR_693_complex → ATP [cytosol] + Thymidine [cytosol] + Enzyme_GPR_693 | several | 2.7.1.145, 2.7.1.21 | 7084_AT1 or 7083_AT1 | -
Thymidine kinase (ATP:thymidine)_k2 | Enzyme_GPR_693_complex → H+ [cytosol] + ADP [cytosol] + DTMP [cytosol] + Enzyme_GPR_693 | several | 2.7.1.145, 2.7.1.21 | 7084_AT1 or 7083_AT1 | -